# Cardiolipin Biosynthesis CL(a-13:0/i-15:0/21:0/25:0) (PW595453)

Organism: Bos taurus
Category: Metabolic
Propagated by homology from PW406516

## Description
Cardiolipin (CL) is an important component of the inner mitochondrial membrane where it constitutes about 20% of the total lipid composition. It is essential for the optimal function of numerous enzymes that are involved in mitochondrial energy metabolism (Wikipedia). Cardiolipin biosynthesis occurs mainly in the mitochondria, but there also exists an alternative synthesis route for CDP-diacylglycerol that takes place in the endoplasmic reticulum. This second route may supplement this pathway. All membrane-localized enzymes are coloured dark green in the image. First, dihydroxyacetone phosphate (or glycerone phosphate) from glycolysis is used by the cytosolic enzyme glycerol-3-phosphate dehydrogenase [NAD(+)] to synthesize sn-glycerol 3-phosphate. Second, the mitochondrial outer membrane enzyme glycerol-3-phosphate acyltransferase esterifies an acyl-group to the sn-1 position of sn-glycerol 3-phosphate to form 1-acyl-sn-glycerol 3-phosphate (lysophosphatidic acid or LPA). Third, the enzyme 1-acyl-sn-glycerol-3-phosphate acyltransferase converts LPA into phosphatidic acid (PA or 1,2-diacyl-sn-glycerol 3-phosphate) by esterifying an acyl-group to the sn-2 position of the glycerol backbone. PA is then transferred to the inner mitochondrial membrane to continue cardiolipin synthesis. Fourth, magnesium-dependent phosphatidate cytidylyltransferase catalyzes the conversion of PA into CDP-diacylglycerol. Fifth, CDP-diacylglycerol--glycerol-3-phosphate 3-phosphatidyltransferase synthesizes phosphatidylglycerophosphate (PGP). Sixth, phosphatidylglycerophosphatase and protein-tyrosine phosphatase dephosphorylates PGP to form phosphatidylglycerol (PG). Last, cardiolipin synthase catalyzes the synthesis of cardiolipin by transferring a phosphatidyl group from a second CDP-diacylglycerol to PG. It requires a divalent metal cation cofactor.

## Reactions among these elements
1. Dihydroxyacetone phosphate + NADH => Glycerol 3-phosphate + NAD; catalyst: Glycerol-3-phosphate dehydrogenase [NAD(+)], cytoplasmic (GPD1)
2. Anteisotridecanoyl-CoA + Glycerol 3-phosphate => Coenzyme A + LysoPA(a-13:0/0:0); catalyst: Glycerol-3-phosphate acyltransferase
3. LysoPA(a-13:0/0:0) + Isopentadecanoyl-CoA => PA(a-13:0/i-15:0) + Coenzyme A; catalyst: 1-Acyl-sn-glycerol-3-phosphate acyltransferase epsilon
4. Cytidine triphosphate + PA(a-13:0/i-15:0) => Pyrophosphate + CDP-DG(a-13:0/i-15:0); catalyst: Phosphatidate cytidylyltransferase 2
5. CDP-DG(a-13:0/i-15:0) + Glycerol 3-phosphate => PGP(a-13:0/i-15:0) + Cytidine monophosphate; catalyst: CDP-diacylglycerol--glycerol-3-phosphate 3-phosphatidyltransferase, mitochondrial

## Proteins
Glycerol-3-phosphate dehydrogenase [NAD(+)], cytoplasmic (GPD1, Q5EA88); Glycerol-3-phosphate dehydrogenase [NAD(+)], cytoplasmic (GPD1, Q2HJE6); Phosphatidate cytidylyltransferase 2 (CDS2, A0JNC1); CDP-diacylglycerol--glycerol-3-phosphate 3-phosphatidyltransferase, mitochondrial (PGS1, Q2KJ28); Glycerol-3-phosphate acyltransferase; 1-Acyl-sn-glycerol-3-phosphate acyltransferase epsilon; Phosphatidylglycerophosphatase and protein-tyrosine phosphatase 1; Cardiolipin synthase

## Genes in the diagram
GPAM, AGPAT4, PTPMT1, CRLS1

## Metabolites
Anteisotridecanoyl-CoA; CDP-DG(a-13:0/i-15:0); Coenzyme A; Cytidine monophosphate; Cytidine triphosphate; Dihydroxyacetone phosphate; Glycerol 3-phosphate; Hydrogen Ion; Isopentadecanoyl-CoA; LysoPA(a-13:0/0:0); NAD; NADH; PA(a-13:0/i-15:0); PG(16:0/16:0); PGP(a-13:0/i-15:0); Phosphate; Pyrophosphate; Water